Carbon metabolism - Rhizobium lusitanum
KEGG pathway rls01200
Organism: Rhizobium lusitanum (Prokaryotes > Bacteria > Alphaproteobacteria > Rhizobium)
Derived from the reference map by orthology, which does not show that the pathway is active here.
Class: Pathway map

Carbon metabolism is the most basic aspect of life. This map presents an overall view of central carbon metabolism, where the number of carbons is shown for each compound denoted by a circle, excluding a cofactor (CoA, CoM, THF, or THMPT) that is replaced by an asterisk. The map contains carbon utilization pathways of glycolysis (map00010), pentose phosphate pathway (map00030), and citrate cycle (map00020), and six known carbon fixation pathways (map00710 and map00720) as well as some pathways of methane metabolism (map00680). The six carbon fixation pathways are: (1) reductive pentose phosphate cycle (Calvin cycle) in plants and cyanobacteria that perform oxygenic photosynthesis, (2) reductive citrate cycle in photosynthetic green sulfur bacteria and some chemolithoautotrophs, (3) 3-hydroxypropionate bi-cycle in photosynthetic green nonsulfur bacteria, two variants of 4-hydroxybutyrate pathways in Crenarchaeota called (4) hydroxypropionate-hydroxybutyrate cycle and (5) dicarboxylate-hydroxybutyrate cycle, and (6) reductive acetyl-CoA pathway in methanogenic bacteria.

[Pentose phosphate pathway (Pentose phosphate cycle) (module M00004, complete in this genome)]
1) beta-D-Glucose 6-phosphate => D-Glucono-1,5-lactone 6-phosphate. beta-D-Glucose 6-phosphate + NADP+ <=> D-Glucono-1,5-lactone 6-phosphate + NADPH + H+ (R02736, EC 1.1.1.363, 1.1.1.49). Catalysed by glucose-6-phosphate 1-dehydrogenase: HB780_30895. Alternatively: beta-D-Glucose 6-phosphate + NAD+ <=> D-Glucono-1,5-lactone 6-phosphate + NADH + H+ (R10907, EC 1.1.1.363). Catalysed by glucose-6-phosphate 1-dehydrogenase: HB780_30895.
2) D-Glucono-1,5-lactone 6-phosphate => 6-Phospho-D-gluconate. D-Glucono-1,5-lactone 6-phosphate + H2O <=> 6-Phospho-D-gluconate (R02035, EC 3.1.1.31). Catalysed by 6-phosphogluconolactonase: pgl (HB780_29230); 6-phosphogluconolactonase: HB780_04555.
3) 6-Phospho-D-gluconate => D-Ribulose 5-phosphate. 6-Phospho-D-gluconate + NADP+ <=> D-Ribulose 5-phosphate + CO2 + NADPH + H+ (R01528, EC 1.1.1.44). Catalysed by 6-phosphogluconate dehydrogenase: gnd (HB780_15930), gndA (HB780_16745). Alternatively: 6-Phospho-D-gluconate + NAD+ <=> D-Ribulose 5-phosphate + CO2 + NADH + H+ (R10221, EC 1.1.1.343). Catalysed by 6-phosphogluconate dehydrogenase: gnd, gndA.
4) D-Ribulose 5-phosphate <=> D-Xylulose 5-phosphate (R01529, EC 5.1.3.1). Catalysed by ribulose-phosphate 3-epimerase: HB780_04815, HB780_16405.
5) From the product of step 3: D-Ribulose 5-phosphate <=> D-Ribose 5-phosphate. D-Ribose 5-phosphate <=> D-Ribulose 5-phosphate (R01056, EC 5.3.1.6). Catalysed by ribose 5-phosphate isomerase A: rpiA (HB780_16855); ribose 5-phosphate isomerase B: rpiB (HB780_02095).
6) D-Ribose 5-phosphate + D-Xylulose 5-phosphate <=> Sedoheptulose 7-phosphate + D-Glyceraldehyde 3-phosphate. Sedoheptulose 7-phosphate + D-Glyceraldehyde 3-phosphate <=> D-Ribose 5-phosphate + D-Xylulose 5-phosphate (R01641, EC 2.2.1.1). Catalysed by transketolase: HB780_11310, HB780_11315, tkt (HB780_21275).
7) Sedoheptulose 7-phosphate + D-Glyceraldehyde 3-phosphate <=> D-Erythrose 4-phosphate + D-Fructose 6-phosphate (R08575, EC 2.2.1.2). Catalysed by transaldolase: tal (HB780_22385).
8) D-Erythrose 4-phosphate + D-Xylulose 5-phosphate <=> D-Fructose 6-phosphate + D-Glyceraldehyde 3-phosphate. D-Fructose 6-phosphate + D-Glyceraldehyde 3-phosphate <=> D-Erythrose 4-phosphate + D-Xylulose 5-phosphate (R01067, EC 2.2.1.1). Catalysed by transketolase: HB780_11310, HB780_11315, tkt.
9) D-Fructose 6-phosphate <=> alpha-D-Glucose 6-phosphate. alpha-D-Glucose 6-phosphate <=> D-Fructose 6-phosphate (R13199, EC 5.3.1.9). Catalysed by glucose-6-phosphate isomerase: pgi (HB780_28490).
10) alpha-D-Glucose 6-phosphate <=> beta-D-Glucose 6-phosphate (R02739, EC 5.3.1.9). Catalysed by glucose-6-phosphate isomerase: pgi.

[Citrate cycle (TCA cycle, Krebs cycle) (module M00009, complete in this genome)]
1) Acetyl-CoA + Oxaloacetate <=> Citrate. Citrate + CoA <=> Acetyl-CoA + H2O + Oxaloacetate (R00351, EC 2.3.3.1). Catalysed by citrate synthase: gltA (HB780_15330), HB780_15940, HB780_15945.
2) Citrate => Isocitrate. Citrate <=> cis-Aconitate + H2O (R01325, EC 4.2.1.3). Catalysed by aconitate hydratase: acnA (HB780_24065). Then: Isocitrate <=> cis-Aconitate + H2O (R01900, EC 4.2.1.3). Catalysed by aconitate hydratase: acnA. Alternatively: Citrate <=> Isocitrate (R01324, EC 4.2.1.3). Catalysed by aconitate hydratase: acnA.
3) Isocitrate => 2-Oxoglutarate. Isocitrate + NADP+ <=> Oxalosuccinate + NADPH + H+ (R01899, EC 1.1.1.42). Catalysed by isocitrate dehydrogenase: HB780_16570. Then: Oxalosuccinate <=> 2-Oxoglutarate + CO2 (R00268, EC 1.1.1.42). Catalysed by isocitrate dehydrogenase: HB780_16570. Alternatively: Isocitrate + NADP+ <=> 2-Oxoglutarate + CO2 + NADPH + H+ (R00267, EC 1.1.1.42). Catalysed by isocitrate dehydrogenase: HB780_16570.
4) 2-Oxoglutarate + Enzyme N6-(lipoyl)lysine => [Dihydrolipoyllysine-residue succinyltransferase] S-succinyldihydrolipoyllysine. 2-Oxoglutarate + Thiamin diphosphate <=> 3-Carboxy-1-hydroxypropyl-ThPP + CO2 (R00621, EC 1.2.4.2). Catalysed by 2-oxoglutarate dehydrogenase E1 component: HB780_23795. Then: 3-Carboxy-1-hydroxypropyl-ThPP + Enzyme N6-(lipoyl)lysine <=> [Dihydrolipoyllysine-residue succinyltransferase] S-succinyldihydrolipoyllysine + Thiamin diphosphate (R03316, EC 1.2.4.2). Catalysed by 2-oxoglutarate dehydrogenase E1 component: HB780_23795. Alternatively: 2-Oxoglutarate + Enzyme N6-(lipoyl)lysine <=> [Dihydrolipoyllysine-residue succinyltransferase] S-succinyldihydrolipoyllysine + CO2 (R01700, EC 1.2.4.2). Catalysed by 2-oxoglutarate dehydrogenase E1 component: HB780_23795.
5) [Dihydrolipoyllysine-residue succinyltransferase] S-succinyldihydrolipoyllysine => Succinyl-CoA + Enzyme N6-(dihydrolipoyl)lysine. Succinyl-CoA + Enzyme N6-(dihydrolipoyl)lysine <=> CoA + [Dihydrolipoyllysine-residue succinyltransferase] S-succinyldihydrolipoyllysine (R02570, EC 2.3.1.61). Catalysed by 2-oxoglutarate dehydrogenase E2 component (dihydrolipoamide succinyltransferase): odhB (HB780_23785).
6) Enzyme N6-(dihydrolipoyl)lysine => Enzyme N6-(lipoyl)lysine. Enzyme N6-(dihydrolipoyl)lysine + NAD+ <=> Enzyme N6-(lipoyl)lysine + NADH + H+ (R07618, EC 1.8.1.4). Catalysed by dihydrolipoyl dehydrogenase: lpdA (HB780_15385), HB780_23760.
7) Succinyl-CoA <=> Succinate. ATP + Succinate + CoA <=> ADP + Orthophosphate + Succinyl-CoA (R00405, EC 6.2.1.5). Catalysed by succinyl-CoA synthetase alpha subunit: sucD (HB780_23800); succinyl-CoA synthetase beta subunit: sucC (HB780_23810).
8) Succinate <=> Fumarate. Quinone + Succinate <=> Hydroquinone + Fumarate (R02164, EC 1.3.5.1). Catalysed by succinate dehydrogenase flavoprotein subunit: HB780_23835; succinate dehydrogenase iron-sulfur subunit: HB780_23830; succinate dehydrogenase cytochrome b subunit: sdhC (HB780_23845); succinate dehydrogenase membrane anchor subunit: sdhD (HB780_23840).
9) Fumarate <=> (S)-Malate. (S)-Malate <=> Fumarate + H2O (R01082, EC 4.2.1.2). Catalysed by fumarate hydratase, class I: HB780_16875; fumarate hydratase, class II: fumC (HB780_16870).
10) (S)-Malate <=> Oxaloacetate. (S)-Malate + NAD+ <=> Oxaloacetate + NADH + H+ (R00342, EC 1.1.1.37). Catalysed by malate dehydrogenase: mdh (HB780_23815).

[Glycolysis, core module involving three-carbon compounds (module M00002, complete in this genome)]
1) Glycerone phosphate <=> D-Glyceraldehyde 3-phosphate. D-Glyceraldehyde 3-phosphate <=> Glycerone phosphate (R01015, EC 5.3.1.1). Catalysed by triosephosphate isomerase (TIM): HB780_15985.
2) D-Glyceraldehyde 3-phosphate <=> 3-Phospho-D-glyceroyl phosphate. D-Glyceraldehyde 3-phosphate + Orthophosphate + NAD+ <=> 3-Phospho-D-glyceroyl phosphate + NADH + H+ (R01061, EC 1.2.1.12). Catalysed by glyceraldehyde 3-phosphate dehydrogenase (phosphorylating): gap (HB780_21280).
3) 3-Phospho-D-glyceroyl phosphate <=> 3-Phospho-D-glycerate. ATP + 3-Phospho-D-glycerate <=> ADP + 3-Phospho-D-glyceroyl phosphate (R01512, EC 2.7.2.3). Catalysed by phosphoglycerate kinase: HB780_21295.
4) 3-Phospho-D-glycerate <=> 2-Phospho-D-glycerate. 2-Phospho-D-glycerate <=> 3-Phospho-D-glycerate (R01518, EC 5.4.2.11). Catalysed by 2,3-bisphosphoglycerate-dependent phosphoglycerate mutase: HB780_00325, HB780_05705, HB780_26845.
5) 2-Phospho-D-glycerate <=> Phosphoenolpyruvate. 2-Phospho-D-glycerate <=> Phosphoenolpyruvate + H2O (R00658, EC 4.2.1.11). Catalysed by enolase 1/2/3: eno (HB780_15355).
6) Phosphoenolpyruvate => Pyruvate. ATP + Pyruvate <=> ADP + Phosphoenolpyruvate (R00200, EC 2.7.1.40). Catalysed by pyruvate kinase: pyk (HB780_21490).

[Entner-Doudoroff pathway, glucose-6P => glyceraldehyde-3P + pyruvate (module M00008, complete in this genome)]
1) beta-D-Glucose 6-phosphate => D-Glucono-1,5-lactone 6-phosphate. Reaction R02736 (HB780_30895), as in step 1 of module M00004.
2) D-Glucono-1,5-lactone 6-phosphate => 6-Phospho-D-gluconate. Reaction R02035 (pgl, HB780_04555), as in step 2 of module M00004.
3) 6-Phospho-D-gluconate => 2-Dehydro-3-deoxy-6-phospho-D-gluconate. 6-Phospho-D-gluconate <=> 2-Dehydro-3-deoxy-6-phospho-D-gluconate + H2O (R02036, EC 4.2.1.12). Catalysed by phosphogluconate dehydratase: edd (HB780_29225).
4) 2-Dehydro-3-deoxy-6-phospho-D-gluconate <=> D-Glyceraldehyde 3-phosphate + Pyruvate (R05605, EC 4.1.2.14). Catalysed by 2-dehydro-3-deoxyphosphogluconate aldolase / (4S)-4-hydroxy-2-oxoglutarate aldolase: HB780_22100.

[Glycine cleavage system (module M00621, complete in this genome)]
1) Glycine + Lipoylprotein <=> [Protein]-S8-aminomethyldihydrolipoyllysine + CO2 (R03425, EC 1.4.4.2). Catalysed by glycine cleavage system P protein (glycine dehydrogenase): gcvP (HB780_16255).
2) [Protein]-S8-aminomethyldihydrolipoyllysine + Tetrahydrofolate <=> Dihydrolipoylprotein + 5,10-Methylenetetrahydrofolate + Ammonia (R04125, EC 2.1.2.10). Catalysed by glycine cleavage system T protein (aminomethyltransferase): gcvT (HB780_16245).
3) Dihydrolipoylprotein => Lipoylprotein. Dihydrolipoylprotein + NAD+ <=> Lipoylprotein + NADH + H+ (R03815, EC 1.8.1.4). Catalysed by dihydrolipoyl dehydrogenase: lpdA, HB780_23760.
4) From the substrate of step 2: Glycine + Tetrahydrofolate => Ammonia + 5,10-Methylenetetrahydrofolate. Glycine + Tetrahydrofolate + NAD+ <=> 5,10-Methylenetetrahydrofolate + Ammonia + CO2 + NADH + H+ (R01221, EC 1.4.1.27). Catalysed by glycine cleavage system P protein (glycine dehydrogenase): gcvP; dihydrolipoyl dehydrogenase: lpdA, HB780_23760; glycine cleavage system T protein (aminomethyltransferase): gcvT; glycine cleavage system H protein: gcvH (HB780_16250).

[Serine biosynthesis, glycerate-3P => serine (module M00020, complete in this genome)]
1) 3-Phospho-D-glycerate => 3-Phosphonooxypyruvate. 3-Phospho-D-glycerate + NAD+ <=> 3-Phosphonooxypyruvate + NADH + H+ (R01513, EC 1.1.1.95). Catalysed by D-3-phosphoglycerate dehydrogenase / 2-oxoglutarate reductase: serA (HB780_03160), HB780_10660, HB780_21045.
2) 3-Phosphonooxypyruvate => O-Phospho-L-serine. O-Phospho-L-serine + 2-Oxoglutarate <=> 3-Phosphonooxypyruvate + L-Glutamate (R04173, EC 2.6.1.52). Catalysed by phosphoserine aminotransferase: HB780_02660, HB780_21050.
3) O-Phospho-L-serine => L-Serine. O-Phospho-L-serine + H2O <=> L-Serine + Orthophosphate (R00582, EC 3.1.3.3). Catalysed by phosphoserine phosphatase: serB (HB780_17685).

[Propanoyl-CoA metabolism, propanoyl-CoA => succinyl-CoA (module M00741, complete in this genome)]
1) Propanoyl-CoA => (S)-Methylmalonyl-CoA. ATP + Propanoyl-CoA + HCO3- <=> ADP + Orthophosphate + (S)-Methylmalonyl-CoA (R01859, EC 6.4.1.3). Catalysed by propionyl-CoA carboxylase alpha subunit: HB780_16185; propionyl-CoA carboxylase beta subunit: HB780_16215; acetyl-CoA/propionyl-CoA/long-chain acyl-CoA carboxylase, biotin carboxylase, biotin carboxyl carrier protein: HB780_01575.
2) (S)-Methylmalonyl-CoA => (R)-Methylmalonyl-CoA. (R)-Methylmalonyl-CoA <=> (S)-Methylmalonyl-CoA (R02765, EC 5.1.99.1). Catalysed by methylmalonyl-CoA/ethylmalonyl-CoA epimerase: mce (HB780_32700).
3) (R)-Methylmalonyl-CoA <=> Succinyl-CoA (R00833, EC 5.4.99.2). Catalysed by methylmalonyl-CoA mutase: scpA (HB780_30830), HB780_30835.

[Cysteine biosynthesis, serine => cysteine (module M00021, complete in this genome)]
1) L-Serine => O-Acetyl-L-serine. L-Serine + Acetyl-CoA <=> O-Acetyl-L-serine + CoA (R00586, EC 2.3.1.30). Catalysed by serine O-acetyltransferase: cysE (HB780_13285), cysE (HB780_15215), cysE (HB780_22050).
2) O-Acetyl-L-serine + Hydrogen sulfide => L-Cysteine. O-Acetyl-L-serine + Hydrogen sulfide <=> L-Cysteine + Acetate (R00897, EC 2.5.1.47). Catalysed by cysteine synthase: HB780_07415, HB780_14785, cysK (HB780_27750).

[Glycolysis (Embden-Meyerhof pathway), glucose => pyruvate (module M00001, partly present)]
1) alpha-D-Glucose => alpha-D-Glucose 6-phosphate. ATP + alpha-D-Glucose <=> ADP + alpha-D-Glucose 6-phosphate (R01786, EC 2.7.1.2). Catalysed by glucokinase: HB780_26860; glucokinase: HB780_04810. Alternatively: Polyphosphate + alpha-D-Glucose <=> Polyphosphate + alpha-D-Glucose 6-phosphate (R02189, EC 2.7.1.63). Catalysed by polyphosphate glucokinase: HB780_12990.
2) alpha-D-Glucose 6-phosphate <=> D-Fructose 6-phosphate. Reaction R13199 (pgi), as in step 9 of module M00004.
3) D-Fructose 6-phosphate => D-Fructose 1,6-bisphosphate. Reaction R00756 or R05805. No gene is listed for this step.
4) D-Fructose 1,6-bisphosphate <=> Glycerone phosphate + D-Glyceraldehyde 3-phosphate (R01068, EC 4.1.2.13). Catalysed by fructose-bisphosphate aldolase, class I: HB780_21300; fructose-bisphosphate aldolase, class II: HB780_03555.
5) Glycerone phosphate <=> D-Glyceraldehyde 3-phosphate. Reaction R01015 (HB780_15985), as in step 1 of module M00002.
6) D-Glyceraldehyde 3-phosphate <=> 3-Phospho-D-glyceroyl phosphate. Reaction R01061 (gap), as in step 2 of module M00002.
7) 3-Phospho-D-glyceroyl phosphate <=> 3-Phospho-D-glycerate. Reaction R01512 (HB780_21295), as in step 3 of module M00002.
8) 3-Phospho-D-glycerate <=> 2-Phospho-D-glycerate. Reaction R01518 (HB780_00325, HB780_05705, HB780_26845), as in step 4 of module M00002.
9) 2-Phospho-D-glycerate <=> Phosphoenolpyruvate. Reaction R00658 (eno), as in step 5 of module M00002.
10) Phosphoenolpyruvate => Pyruvate. Reaction R00200 (pyk), as in step 6 of module M00002.

[Further reactions]
* Acetyl-CoA => Malonyl-CoA. ATP + Acetyl-CoA + HCO3- <=> ADP + Orthophosphate + Malonyl-CoA (R00742, EC 6.4.1.2). Catalysed by acetyl-CoA carboxylase, biotin carboxylase subunit: accC (HB780_03565), HB780_03645, accC (HB780_13965); acetyl-CoA carboxylase carboxyl transferase subunit alpha: HB780_23450; acetyl-CoA carboxylase carboxyl transferase subunit beta: HB780_25940; acetyl-CoA carboxylase biotin carboxyl carrier protein: HB780_03560, HB780_03640, HB780_13970; acetyl-CoA/propionyl-CoA/long-chain acyl-CoA carboxylase, biotin carboxylase, biotin carboxyl carrier protein: HB780_01575.
* 3-Hydroxypropionyl-CoA => Propenoyl-CoA. 3-Hydroxypropionyl-CoA <=> Propenoyl-CoA + H2O (R03045, EC 4.2.1.17). Catalysed by 3-hydroxyacyl-CoA dehydrogenase / enoyl-CoA hydratase / 3-hydroxybutyryl-CoA epimerase: HB780_28760.
* Crotonoyl-CoA <=> (S)-3-Hydroxybutanoyl-CoA. (S)-3-Hydroxybutanoyl-CoA <=> Crotonoyl-CoA + H2O (R03026, EC 4.2.1.17). Catalysed by 3-hydroxyacyl-CoA dehydrogenase / enoyl-CoA hydratase / 3-hydroxybutyryl-CoA epimerase: HB780_28760.
* (S)-3-Hydroxybutanoyl-CoA <=> Acetoacetyl-CoA. (S)-3-Hydroxybutanoyl-CoA + NAD+ <=> Acetoacetyl-CoA + NADH + H+ (R01975, EC 1.1.1.35). Catalysed by 3-hydroxyacyl-CoA dehydrogenase / enoyl-CoA hydratase / 3-hydroxybutyryl-CoA epimerase: HB780_28760.
* Acetoacetyl-CoA <=> Acetyl-CoA. 2 Acetyl-CoA <=> CoA + Acetoacetyl-CoA (R00238, EC 2.3.1.9). Catalysed by acetyl-CoA C-acetyltransferase: HB780_24635, HB780_28755.
* Acetoacetyl-CoA <=> (R)-3-Hydroxybutanoyl-CoA. (R)-3-Hydroxybutanoyl-CoA + NADP+ <=> Acetoacetyl-CoA + NADPH + H+ (R01977, EC 1.1.1.36). Catalysed by acetoacetyl-CoA reductase: phbB (HB780_25090).
* (2S)-Ethylmalonyl-CoA <=> (2R)-Ethylmalonyl-CoA (R09979, EC 5.1.99.1). Catalysed by methylmalonyl-CoA/ethylmalonyl-CoA epimerase: mce.
* D-Erythrose 4-phosphate + Glycerone phosphate => Sedoheptulose 1,7-bisphosphate. Sedoheptulose 1,7-bisphosphate <=> Glycerone phosphate + D-Erythrose 4-phosphate (R01829, EC 4.1.2.13). Catalysed by fructose-bisphosphate aldolase, class I: HB780_21300; fructose-bisphosphate aldolase, class II: HB780_03555.
* Pyruvate => Oxaloacetate. ATP + Pyruvate + HCO3- <=> ADP + Orthophosphate + Oxaloacetate (R00344, EC 6.4.1.1). Catalysed by pyruvate carboxylase: pyc (HB780_25215).
* Hydrogen peroxide => Oxygen. 2 Hydrogen peroxide <=> Oxygen + 2 H2O (R00009, EC 1.11.1.6). Catalysed by catalase: HB780_10170.
* Glycine => L-Serine. 5,10-Methylenetetrahydrofolate + Glycine + H2O <=> Tetrahydrofolate + L-Serine (R00945, EC 2.1.2.1). Catalysed by glycine hydroxymethyltransferase: HB780_32215.
* D-Glycerate => 3-Phospho-D-glycerate. ATP + D-Glycerate <=> ADP + 3-Phospho-D-glycerate (R01514, EC 2.7.1.31). Catalysed by D-glycerate 3-kinase: HB780_03065.
* D-Glycerate => 2-Phospho-D-glycerate. D-Glycerate + ATP <=> 2-Phospho-D-glycerate + ADP (R08572, EC 2.7.1.165). Catalysed by glycerate 2-kinase: HB780_03835, HB780_20670.
* Acetate <=> Acetyl phosphate. ATP + Acetate <=> ADP + Acetyl phosphate (R00315, EC 2.7.2.1). Catalysed by acetate kinase: HB780_00570.
* Acetate => Acetyl-CoA. ATP + Acetate + CoA <=> AMP + Diphosphate + Acetyl-CoA (R00235, EC 6.2.1.1). Catalysed by acetyl-CoA synthetase: HB780_23160, acs (HB780_25755).
* Formate + Tetrahydrofolate => 10-Formyltetrahydrofolate. Tetrahydrofolate + Formate + ATP <=> ADP + Orthophosphate + 10-Formyltetrahydrofolate (R00943, EC 6.3.4.3). Catalysed by formate--tetrahydrofolate ligase: HB780_19350.
* 10-Formyltetrahydrofolate => 5,10-Methenyltetrahydrofolate. 5,10-Methenyltetrahydrofolate + H2O <=> 10-Formyltetrahydrofolate + H+ (R01655, EC 3.5.4.9). Catalysed by methylenetetrahydrofolate dehydrogenase (NADP+) / methenyltetrahydrofolate cyclohydrolase: folD (HB780_08425), folD (HB780_09400), folD (HB780_29170).
* 5,10-Methenyltetrahydrofolate => 5,10-Methylenetetrahydrofolate. 5,10-Methylenetetrahydrofolate + NADP+ <=> 5,10-Methenyltetrahydrofolate + NADPH (R01220, EC 1.5.1.5). Catalysed by methylenetetrahydrofolate dehydrogenase (NADP+) / methenyltetrahydrofolate cyclohydrolase: folD.
* 5,10-Methylenetetrahydrofolate => 5-Methyltetrahydrofolate. 5-Methyltetrahydrofolate + NAD+ <=> 5,10-Methylenetetrahydrofolate + NADH + H+ (R07168, EC 1.5.1.54). Catalysed by methylenetetrahydrofolate reductase (NADH): HB780_17380, metF (HB780_18140).
* 3-Oxopropanoate => Acetyl-CoA. 3-Oxopropanoate + CoA + NAD+ <=> Acetyl-CoA + CO2 + NADH + H+ (R00705, EC 1.2.1.18, 1.2.1.27). Catalysed by malonate-semialdehyde dehydrogenase (acetylating) / methylmalonate-semialdehyde dehydrogenase: HB780_29350.
* 3-Oxopropanoate => Acetyl-CoA. 3-Oxopropanoate + CoA + NADP+ <=> Acetyl-CoA + CO2 + NADPH + H+ (R00706, EC 1.2.1.18). Catalysed by malonate-semialdehyde dehydrogenase (acetylating) / methylmalonate-semialdehyde dehydrogenase: HB780_29350.
* Trimethylamine => 2-(Methylthio)ethanesulfonate. Trimethylamine + Coenzyme M <=> 2-(Methylthio)ethanesulfonate + Dimethylamine (R09124, EC 2.1.1.250). Catalysed by trimethylamine---corrinoid protein Co-methyltransferase: HB780_17350, HB780_19670.
* 2-Dehydro-3-deoxy-D-gluconate => 2-Dehydro-3-deoxy-6-phospho-D-gluconate. ATP + 2-Dehydro-3-deoxy-D-gluconate <=> ADP + 2-Dehydro-3-deoxy-6-phospho-D-gluconate (R01541, EC 2.7.1.45). Catalysed by 2-dehydro-3-deoxygluconokinase: HB780_19460.
* D-arabino-Hex-3-ulose 6-phosphate <=> D-Fructose 6-phosphate (R05339, EC 5.3.1.27). Catalysed by 6-phospho-3-hexuloisomerase: HB780_00785.
* Oxaloacetate => Phosphoenolpyruvate. ATP + Oxaloacetate <=> ADP + Phosphoenolpyruvate + CO2 (R00341, EC 4.1.1.49). Catalysed by phosphoenolpyruvate carboxykinase (ATP): HB780_26015.
* (S)-Malate <=> Pyruvate + CO2. (S)-Malate + NADP+ <=> Pyruvate + CO2 + NADPH + H+ (R00216, EC 1.1.1.40). Catalysed by malate dehydrogenase (oxaloacetate-decarboxylating)(NADP+): HB780_16790, HB780_28095.
* D-Ribose 5-phosphate <=> 5-Phospho-alpha-D-ribose 1-diphosphate. ATP + D-Ribose 5-phosphate <=> AMP + 5-Phospho-alpha-D-ribose 1-diphosphate (R01049, EC 2.7.6.1). Catalysed by ribose-phosphate pyrophosphokinase: HB780_19035.
* (Z)-But-2-ene-1,2,3-tricarboxylate <=> (2S,3R)-3-Hydroxybutane-1,2,3-tricarboxylate. (2S,3R)-3-Hydroxybutane-1,2,3-tricarboxylate <=> (Z)-But-2-ene-1,2,3-tricarboxylate + H2O (R04425, EC 4.2.1.99). Catalysed by aconitate hydratase A / 2-methylisocitrate dehydratase: acnA.
* Isocitrate => Glyoxylate. Isocitrate <=> Succinate + Glyoxylate (R00479, EC 4.1.3.1). Catalysed by isocitrate/methylisocitrate lyase: aceA (HB780_09155).
* Pyruvate => Acetyl-CoA. Pyruvate + CoA + NAD+ <=> Acetyl-CoA + CO2 + NADH + H+ (R00209, EC 1.2.1.104). Catalysed by pyruvate dehydrogenase E1 component subunit alpha: pdhA (HB780_15365); pyruvate dehydrogenase E1 component subunit beta: HB780_15370; dihydrolipoyl dehydrogenase: lpdA, HB780_23760; pyruvate dehydrogenase E2 component (dihydrolipoyllysine-residue acetyltransferase): HB780_00905, HB780_15375.
* (S)-3-Hydroxybutanoyl-CoA <=> Acetoacetyl-CoA. (S)-3-Hydroxybutanoyl-CoA + NADP+ <=> Acetoacetyl-CoA + NADPH + H+ (R01976, EC 1.1.1.157). Catalysed by 3-hydroxybutyryl-CoA dehydrogenase: HB780_09260, HB780_23275.
* 2-Oxoglutarate => Succinyl-CoA. 2-Oxoglutarate + CoA + NAD+ <=> Succinyl-CoA + CO2 + NADH + H+ (R08549, EC 1.2.1.105). Catalysed by 2-oxoglutarate dehydrogenase E1 component: HB780_23795; dihydrolipoyl dehydrogenase: lpdA, HB780_23760; 2-oxoglutarate dehydrogenase E2 component (dihydrolipoamide succinyltransferase): odhB.
* alpha-D-Glucose 6-phosphate <=> beta-D-Fructose 6-phosphate (R02740, EC 5.3.1.9). Catalysed by glucose-6-phosphate isomerase: pgi.
* L-Serine => Ammonia + Pyruvate. L-Serine <=> Pyruvate + Ammonia (R00220, EC 4.3.1.17, 4.3.1.19). Catalysed by L-serine dehydratase: HB780_16125; threonine dehydratase: HB780_06345, HB780_10385, ilvA (HB780_14700), HB780_21480, HB780_24195.
* Formate => CO2. Formate + NAD+ <=> H+ + CO2 + NADH (R00519, EC 1.17.1.9). Catalysed by formate dehydrogenase major subunit: fdhF (HB780_23600); formate dehydrogenase iron-sulfur subunit: HB780_23605; formate dehydrogenase subunit delta: HB780_23590; formate dehydrogenase subunit gamma: HB780_23610.
* D-Gluconic acid => 6-Phospho-D-gluconate. ATP + D-Gluconic acid <=> ADP + 6-Phospho-D-gluconate (R01737, EC 2.7.1.12). Catalysed by gluconokinase: HB780_29400.
* Formaldehyde => Formate. S-Formylglutathione + H2O <=> Formate + Glutathione (R00527, EC 3.1.2.12). Catalysed by S-formylglutathione hydrolase: fghA (HB780_16200).
* Formaldehyde => Formate. Formaldehyde + NAD+ + H2O <=> Formate + NADH + H+ (R00604, EC 1.2.1.46). Catalysed by glutathione-independent formaldehyde dehydrogenase: fdhA (HB780_12280).
* Formaldehyde => Formate. S-(Hydroxymethyl)glutathione + NAD+ <=> S-Formylglutathione + NADH + H+ (R06983, EC 1.1.1.284). Catalysed by S-(hydroxymethyl)glutathione dehydrogenase / alcohol dehydrogenase: HB780_16190.
* D-Glucono-1,5-lactone => D-Gluconic acid. D-Glucono-1,5-lactone + H2O <=> D-Gluconic acid (R01519, EC 3.1.1.17). Catalysed by gluconolactonase: HB780_04670, HB780_09195, HB780_28840.

[Modules complete in this genome]
* Serine biosynthesis, glycerate-3P => serine (M00020)
* Cysteine biosynthesis, serine => cysteine (M00021)
* Citrate cycle, first carbon oxidation, oxaloacetate => 2-oxoglutarate (M00010)
* Citrate cycle, second carbon oxidation, 2-oxoglutarate => oxaloacetate (M00011)
* Glycolysis, core module involving three-carbon compounds (M00002)
* Pentose phosphate pathway (Pentose phosphate cycle) (M00004)
* PRPP biosynthesis, ribose-5P => PRPP (M00005)
* Pentose phosphate pathway, oxidative phase, glucose-6P => ribulose-5P (M00006)
* Pentose phosphate pathway, non-oxidative phase, fructose-6P => ribose-5P (M00007)
* Entner-Doudoroff pathway, glucose-6P => glyceraldehyde-3P + pyruvate (M00008)
* Citrate cycle (TCA cycle, Krebs cycle) (M00009)
* Propanoyl-CoA metabolism, propanoyl-CoA => succinyl-CoA (M00741)
* Glycine cleavage system (M00621)
* Pyruvate oxidation, pyruvate => acetyl-CoA (M00307)
